One subsystem of GCF_964063155.1_Pediococcus_parvulus_IOEB-9646_protein_gapfilled_noO2_appliedMedium (Shinzen31/models_gapfilled), a genome-scale metabolic model of an organism or community that the file does not name: 10 reactions and 4 genes.
The model file names no subsystems; reactions are grouped by the subsystem or pathway that their identifiers have in BiGG, VMH, KEGG or MetaCyc, so a group may be only a fragment of its pathway.

1. Phosphatidylglycerol cholinephosphohydrolase
   Phosphatidylglycerol + H2O <=> Glycerol-3-phosphate + 1,2-Diacyl-sn-glycerol + H+  (cytosol)

2. sn-Glycerol-3-phosphate:NADP+ 2-oxidoreductase, EC 1.1.1.94
   NADP + Glycerol-3-phosphate <=> NADPH + H+ + Glycerone-phosphate  (cytosol)
   Genes: WP_068806939.1

3. sn-Glycerol-3-phosphate:NAD+ 2-oxidoreductase, EC 1.1.1.8, 1.1.1.94
   NAD + Glycerol-3-phosphate <=> NADH + H+ + Glycerone-phosphate  (cytosol)
   Genes: WP_068806939.1

4. CTP:sn-glycerol-3-phosphate cytidylyltransferase, EC 2.7.7.39
   CTP + Glycerol-3-phosphate => PPi + CDPglycerol  (cytosol)
   Genes: WP_057784569.1

5. CTP:1,2-diacyl-sn-glycerol 3-phosphotransferase, EC 2.7.1.174
   CTP + 1,2-Diacyl-sn-glycerol <=> H+ + CDP + 1,2-diacyl-sn-glycerol 3-phosphate  (cytosol)
   Rhea 25951; MetaNetX MNXR113341

6. Phosphatidylethanolamine 2-acylhydrolase, EC 3.1.1.4
   H2O + Phosphatidylethanolamine <=> Carboxylic acid + H+ + L-2-Lysophosphatidylethanolamine  (cytosol)
   MetaNetX MNXR107290

7. phosphatidylethanolamine 2-acylhydrolase
   H2O + Phosphatidylethanolamine <=> H+ + L-2-Lysophosphatidylethanolamine + Fatty acid  (cytosol)

8. sn-Glycero-3-phosphoethanolamine glycerophosphohydrolase, EC 3.1.4.2, 3.1.4.46
   Glycerophosphoethanolamine + H2O => Aminoethanol + H+ + Glycerol-3-phosphate  (cytosol)
   Genes: WP_057783451.1 or WP_367365703.1

9. 2,3-bis-(O-phytanyl)-sn-glycerol 1-phosphate:acceptor oxidoreductase, EC 1.3.99.34
   A + (2S)-2,3-bis{[(3R,7R,11R)-3,7,11,15-tetramethylhexadecyl]oxy}propyl phosphate <=> 2,3-Bis-O-(geranylgeranyl)glycerol 1-phosphate + AH2  (cytosol)
   Rhea 36162; MetaNetX MNXR139786

10. sn-Glycero-3-phosphocholine glycerophosphohydrolase, EC 3.1.4.2, 3.1.4.46
   Glycerophosphocholine + H2O => H+ + Glycerol-3-phosphate + Choline  (cytosol)
   Genes: WP_057783451.1 or WP_367365703.1

Subsystem: Glycerophospholipid metabolism